L_lactis_310 (DriesClose/Validation-PaRMMoSaHN): toxoflavin biosynthesis
Organism: an organism or community that the file does not name
5 reactions and 2 genes.

1. GTP 7,8-8,9-dihydrolase (diphosphate-forming) (rxn00300_c0), EC 3.5.4.25
   3 H2O + GTP -> PPi + 3 H+ + Formate + 2,5-Diamino-6-(5'-phosphoribosylamino)-4-pyrimidineone  (cytosol)
   Genes: MAHDIM_06030

2. 2,5-Diamino-6-hydroxy-4-(5-phosphoribosylamino)-pyrimidine 2-aminohydrolase (rxn02475_c0), EC 3.5.4.26
   H2O + H+ + 2,5-Diamino-6-(5'-phosphoribosylamino)-4-pyrimidineone -> NH3 + 5-Amino-6--5-phosphoribosylaminouracil  (cytosol)
   Genes: MAHDIM_06020

3. 5-amino-6-(5-phosphoribitylamino)uracil:NADP+ 1'-oxidoreductase (rxn02474_c0), EC 1.1.1.193
   NADP + 5-Amino-6--5-phosphoribitylaminouracil <-> H+ + NADPH + 5-Amino-6--5-phosphoribosylaminouracil  (cytosol)
   Genes: MAHDIM_06020

4. 2,5-diamino-6-ribitylamino-4(3H)-pyrimidinone 5'-phosphate deaminase (rxn10506_c0), EC 3.5.4.26
   H2O + H+ + 2,5-diamino-6-ribitylamino-4(3H)-pyrimidinone 5'-phosphate -> NH3 + 5-Amino-6--5-phosphoribitylaminouracil  (cytosol)
   Genes: MAHDIM_06020

5. pyrimidine phosphatase (rxn05039_c0), EC 3.1.3.104
   H2O + 5-Amino-6--5-phosphoribitylaminouracil -> Phosphate + 4--1-D-Ribitylamino-5-aminouracil  (cytosol)